Fructose and mannose metabolism in Homo sapiens
Subsystem of blankName (QuantitativeBiology/ai-hackathon-humangem), a genome-scale metabolic model of Homo sapiens. It holds 23 reactions and 32 genes.

- ATP + glyceraldehyde => ADP + D-glyceraldehyde 3-phosphate + H+ in the cytosol. ATP:D-glyceraldehyde 3-phosphotransferase (EC 2.7.1.28), no gene assigned. PMID 12125098.
- D-glucitol + NAD+ <=> fructose + H+ + NADH in the cytosol. D-Glucitol:NAD+ 2-oxidoreductase (EC 1.1.1.14), encoded by SORD.
- ATP + fructose => ADP + fructose-1-phosphate + H+ in the cytosol. ATP:D-fructose 1-phosphotransferase (EC 2.7.1.3), encoded by KHK. PMID 2996495, 7833921.
- ATP + fructose => ADP + fructose-3-phosphate + H+ in the cytosol. MAR04318 (EC 2.7.1.-), encoded by FAM20B or FN3KRP or NOL9 or FN3K or FGGY.
- ATP + fructose => ADP + fructose-6-phosphate + H+ in the cytosol. ATP:D-fructose 6-phosphotransferase (EC 2.7.1.1), encoded by HKDC1 or HK1 or HK2 or HK3. PMID 16906315, 7061426, 7150652, 8717435.
- ATP + fructose-6-phosphate => ADP + fructose-2,6-bisphosphate + H+ in the cytosol. MAR04297 (EC 2.7.1.105), encoded by PFKFB4 or PFKFB2 or PFKFB1 or PFKFB3. PMID 7506254, 7688733.
- fructose-2,6-bisphosphate + H2O => fructose-6-phosphate + Pi in the cytosol. beta-D-fructose-2,6-bisphosphate 2-phosphohydrolase (EC 3.1.3.46, 3.1.3.11), encoded by TIGAR or PFKFB4 or PFKFB2 or PFKFB1 or PFKFB3. PMID 11245921, 12379646, 15170386, 15581487, 16316985, 2837207.
- fructose-6-phosphate <=> mannose-6-phosphate in the cytosol. D-mannose-6-phosphate aldose-ketose-isomerase (EC 5.3.1.8), encoded by MPI. PMID 10571009, 12231825, 15033941, 2085314, 7702210, 8381960.
- mannose-6-phosphate => mannose-1-phosphate in the cytosol. D-mannose 6-phosphate 1,6-phosphomutase (EC 5.4.2.8), encoded by POLR3H or PMM1 or PMM2. PMID 10593562, 12889654, 15361947.
- ATP + mannose-1-phosphate => ADP + D-mannose-1,6-bisphosphate + H+ in the cytosol. MAR04320 (EC 2.7.1.-), encoded by FAM20B or FN3KRP or NOL9 or FN3K or FGGY. PMID 10085245.
- GDP + H+ + mannose-1-phosphate => GDP-mannose + Pi in the cytosol. GDP:D-mannose-1-phosphate guanylyltransferase (EC 2.7.7.22, 2.7.7.13), encoded by RNF123 or GMPPB. PMID 13876695.
- GDP-mannose => GDP-4-dehydro-6-deoxy-D-mannose + H2O in the cytosol. GDP-alpha-D-mannose 4,6-hydro-lyase (GDP-4-dehydro-alpha-D-rhamnose-forming) (EC 4.2.1.47), encoded by GMDS. PMID 9893952.
- GDP-4-dehydro-6-deoxy-D-mannose + H+ + NADH => GDP-L-fucose + NAD+ in the cytosol. GDP-L-fucose:NADP+ 4-oxidoreductase (3,5-epimerizing) (EC 1.1.1.271), encoded by GFUS. PMID 10410995, 2428310, 9603974.
- GDP-4-dehydro-6-deoxy-D-mannose + H+ + NADPH => GDP-L-fucose + NADP+ in the cytosol. GDP-L-fucose:NADP+ 4-oxidoreductase (3,5-epimerizing) (EC 1.1.1.271), encoded by GFUS.
- GTP + H+ + mannose-1-phosphate => GDP-mannose + PPi in the cytosol. GTP:alpha-D-mannose-1-phosphate guanylyltransferase (EC 2.7.7.13), encoded by GMPPB. PMID 10025667, 8549746, 9451026.
- D-glucitol + NADP+ <=> glucose + H+ + NADPH in the cytosol. D-Glucitol:NADP+ 1-oxidoreductase (EC 1.1.1.21), encoded by AKR1B1 or AKR1B10.
- D-glucitol + NAD+ <=> glucose + H+ + NADH in the cytosol. Aldehyde Reductase (EC 1.1.1.21), no gene assigned. PMID 9537432.
- ATP + D-glucitol => ADP + H+ + sorbitol-3-phosphate in the cytosol. MAR04317 (EC 2.7.1.-), encoded by FAM20B or FN3KRP or NOL9 or FN3K or FGGY. PMID 2211634.
- DHAP + glyceraldehyde => fructose-1-phosphate in the cytosol. D-fructose 1-phosphate D-glyceraldehyde-3-phosphate-lyase (EC 4.1.2.13), encoded by ALDOC or ALDOB or ALDOA. PMID 5114731, 5655259, 6054986.
- 6-deoxy-L-galactose + ATP <=> ADP + H+ + L-fucose-1-phosphate in the cytosol. ATP:6-deoxy-L-galactose 1-phosphotransferase (EC 2.7.1.52), encoded by FCSK. PMID 12056818, 12413479.
- GTP + H+ + L-fucose-1-phosphate => GDP-L-fucose + PPi in the cytosol. GTP:beta-L-fucose-1-phosphate guanylyltransferase (EC 2.7.7.30), encoded by TNNI3K or FPGT. PMID 5646162, 6251080.
- 6-deoxy-L-galactose => L-fuculose in the cytosol. L-fucose aldose-ketose-isomerase (EC 5.3.1.25), no gene assigned. PMID 457669, 5050937.
- ATP + mannose => ADP + H+ + mannose-6-phosphate in the cytosol. ATP:D-mannose 6-phosphotransferase (EC 2.7.1.1), encoded by HKDC1 or HK1 or HK2 or HK3. PMID 16906315, 7061426, 7150652, 8717435.